One subsystem of AGORA2 Salmonella enterica subsp enterica serovar Agona str 50 E 08, a genome-scale metabolic model of Salmonella enterica subsp enterica serovar Agona str 50 E 08, version 2.01: 16 reactions and 35 genes.

1. S Propane 1 2 diol dehydratase, EC 4.2.1.28
   (S)-propane-1,2-diol -> H2O + Propanal  (cytosol)
   Genes: (WP_001256899.1 or SA50_RS19065) or (SA50_RS19055 or WP_006551964.1) or (SA50_RS19060 or WP_000405048.1)

2. 2-Hydroxybutyrate:NAD+ Oxidoreductase, EC 1.1.1.27
   2-Hydroxybutyrate + NAD+ <-> 2-Oxobutanoate + H+ + NADH  (cytosol)
   Genes: SA50_RS23535

3. 2-Oxobutanoate formate lyase, EC 2.3.1.54
   2-Oxobutanoate + CoA -> Formate + Propanoyl-CoA  (cytosol)
   Genes: (SA50_RS22260 or SA50_RS25120 or SA50_RS17570) or SA50_RS25120

4. 2-Methylcitrate Synthase, EC 2.3.3.5
   H2O + Oxaloacetate + Propanoyl-CoA -> 2-methylcitrate(3-) + CoA + H+  (cytosol)
   Genes: (WP_000132749.1 or SA50_RS21675) or SA50_RS16675

5. 2-methylcitrate dehydratase, EC 4.2.1.79
   2-methylcitrate(3-) -> (Z)-but-2-ene-1,2,3-tricarboxylate + H2O  (cytosol)
   Genes: SA50_RS21670 or WP_000107078.1

6. 2-methylisocitrate dehydratase, EC 4.2.1.99
   (Z)-but-2-ene-1,2,3-tricarboxylate + H2O -> (2S,3R)-3-hydroxybutane-1,2,3-tricarboxylate  (cytosol)

7. methylisocitrate lyase, EC 4.1.3.30
   (2S,3R)-3-hydroxybutane-1,2,3-tricarboxylate <-> Pyruvate + Succinate  (cytosol)
   Genes: SA50_RS21680

8. Malonyl CoA pyruvate carboxytransferase
   Malonyl-CoA + Pyruvate <-> Acetyl-CoA + Oxaloacetate  (cytosol)
   Genes: SA50_RS15620

9. S 2 Methyl 3 oxopropanoyl CoA pyruvate carboxyltransferase
   (S)-methylmalonyl-CoA(5-) + Pyruvate <-> Oxaloacetate + Propanoyl-CoA  (cytosol)
   Genes: SA50_RS15620

10. Phosphate acetyltransferase, EC 2.3.1.8
   phosphate + Propanoyl-CoA -> CoA + Propanoyl phosphate  (cytosol)
   Genes: SA50_RS23075 or WP_000086692.1

11. Propionate kinase, EC 2.7.2.1
   ADP + Propanoyl phosphate <-> ATP + Propionate  (cytosol)
   Genes: (SA50_RS23080 or SA50_RS25115 or WP_000095689.1) or (WP_001001854.1 or SA50_RS25115 or WP_000120647.1) or SA50_RS18985 or (WP_000120647.1 or WP_001001854.1 or SA50_RS25115)

12. Acetate Coenzyme A Ligase (ADP-Forming), EC 6.2.1.13
   ATP + CoA + Propionate -> ADP + phosphate + Propanoyl-CoA  (cytosol)
   Genes: (WP_000083877.1 or SA50_RS26990) and (WP_000010212.1 or SA50_RS21665)

13. Acetyl Coenzyme A Synthase (Propionate), EC 6.2.1.17
   ATP + CoA + Propionate -> AMP + Propanoyl-CoA + Diphosphate  (cytosol)
   Genes: SA50_RS21665 or WP_000010212.1

14. 3-Hydroxypropionate Dehydrogenase, EC 1.1.1.59
   3-hydroxypropionate + NAD+ <-> H+ + 3-oxopropanoate + NADH  (cytosol)
   Genes: SA50_RS11105

15. 3-Oxopropanoate:NADP+ oxidoreductase (decarboxylating, CoA-acetylating)
   CoA + 3-oxopropanoate + NADP+ <-> H+ + Malonyl-CoA + NADPH  (cytosol)
   Genes: WP_000799940.1 or WP_001289141.1 or SA50_RS07550

16. Acetoacetyl Coenzyme A:Acetate Coa-Transferase, EC 6.2.1.16
   Acetoacetate + ATP + CoA -> Acetoacetyl-CoA + AMP + Diphosphate  (cytosol)
   Genes: (SA50_RS14345 or WP_001532413.1) and unknown gene

Genes: WP_001256899.1, SA50_RS19065, SA50_RS19055, WP_006551964.1, SA50_RS19060, WP_000405048.1, SA50_RS23535, SA50_RS11105, SA50_RS14345, WP_001532413.1, WP_000083877.1, SA50_RS26990, WP_000010212.1, SA50_RS21665, SA50_RS15620, SA50_RS21670, WP_000107078.1, SA50_RS21680, WP_000132749.1, SA50_RS21675, SA50_RS16675, WP_000799940.1, WP_001289141.1, SA50_RS07550, SA50_RS22260, SA50_RS25120, SA50_RS17570, SA50_RS23080, SA50_RS25115, WP_000095689.1, WP_001001854.1, WP_000120647.1, SA50_RS18985, SA50_RS23075, WP_000086692.1

Subsystem: Propanoate metabolism